Arginine and proline metabolism in Pantoea dispersa
Subsystem of Pantoea.dispersa_10_model (LanCong07/maize), a genome-scale metabolic model of Pantoea dispersa. It holds 11 reactions and 6 genes.
The model file names no subsystems; reactions are grouped by the subsystem or pathway that their identifiers have in BiGG, VMH, KEGG or MetaCyc, so a group may be only a fragment of its pathway.

reaction | equation | compartment | EC | gene rule | PMID
ABUTD: Aminobutyraldehyde dehydrogenase | 4-Aminobutanal + H2O + NAD+ → 4-Aminobutanoate + 2 H+ + NADH | cytosol | 1.2.1.-, 1.2.1.19, 1.2.1.3 | bin2_SPAdes_re_assembly_contigs_fa_51 | -
AMPTASEPG: Aminopeptidase (pro-gly) | H2O + L-Prolinylglycine → Glycine + L-Proline | cytosol | - | bin2_SPAdes_re_assembly_contigs_fa_10 | -
PROD2: Proline dehydrogenase | FAD + L-Proline → 1-Pyrroline-5-carboxylate + FADH2 + H+ | cytosol | 1.5.-.-, 1.5.99.8 | bin2_SPAdes_re_assembly_contigs_fa_33 | -
P5CD: 1-pyrroline-5-carboxylate dehydrogenase | 1-Pyrroline-5-carboxylate + 2 H2O + NAD+ → L-Glutamate + H+ + NADH | cytosol | 1.2.1.88, 1.5.1.12 | bin2_SPAdes_re_assembly_contigs_fa_33 | -
PROD3: Proline dehydrogenase (q8) | L-Proline + Ubiquinone-8 → 1-Pyrroline-5-carboxylate + H+ + Ubiquinol-8 | cytosol | - | bin2_SPAdes_re_assembly_contigs_fa_33 | -
ARGDC: Arginine decarboxylase | L-Arginine + H+ → Agmatine + CO2 | cytosol | 4.1.1.19 | bin2_SPAdes_re_assembly_contigs_fa_74 | -
ARGDCpp: Arginine decarboxylase | L-Arginine + H+ → Agmatine + CO2 | periplasm | 4.1.1.19 | bin2_SPAdes_re_assembly_contigs_fa_74 | -
CBPS: Carbamoyl-phosphate synthase (glutamine-hydrolysing) | 2 ATP + L-Glutamine + H2O + Bicarbonate → 2 ADP + Carbamoyl phosphate + L-Glutamate + 2 H+ + Phosphate | cytosol | 6.3.5.5 | bin2_SPAdes_re_assembly_contigs_fa_22 | -
HPROx: Trans-4-Hydroxy-L-proline:NAD+ 5-oxidoreductase Arginine and proline metabolism EC:1.5.1.2 | Trans 4 Hydroxy L proline + NAD+ ⇌ L 1 Pyrroline 3 hydroxy 5 carboxylate + 2 H+ + NADH | cytosol | 1.5.1.12, 1.5.1.2 | - | -
PY5CDHE | L 1 Pyrroline 3 hydroxy 5 carboxylate + 2 H2O + NADP+ → L erythro 4 Hydroxyglutamate + H+ + NADPH | cytosol | - | - | -
EHGLAT: L erythro 4 Hydroxyglutamate2 oxoglutarate aminotransferase | 2-Oxoglutarate + L erythro 4 Hydroxyglutamate → 4 Hydroxy 2 oxoglutarate + L-Glutamate | cytosol | 2.6.1.23 | bin2_SPAdes_re_assembly_contigs_fa_46 | -